One subsystem of 226185.9 (emmamglass/PATHGENN), a genome-scale metabolic model of Enterococcus faecalis V583: 43 reactions and 18 genes.
The model file names no subsystems; reactions are grouped by the subsystem or pathway that their identifiers have in BiGG, VMH, KEGG or MetaCyc, so a group may be only a fragment of its pathway.
Gene identifiers with a prefix, such as mpli:E1742_00135, appear to be sequence matches in KEGG and can belong to other species.

1. (3R)-3-Hydroxypalmitoyl-[acyl-carrier-protein]:NADP+ oxidoreductase, EC 1.1.1.100, 2.3.1.85, 2.3.1.86
   R-3-hydroxypalmitoyl-acyl-carrierprotein- + NADP + 2 H+ <-> 3-oxohexadecanoyl-acp + NADPH  (cytosol)
   Genes: mpli:E1742_00135 or pmat:BBI11_09450 or efa:EF1773 or efa:EF1667 or efa:EF2881

2. 3-oxoacyl-[acyl-carrier-protein] synthase, EC 2.3.1.179, 2.3.1.180, 2.3.1.41
   Myristoyl-ACP + Malonyl-acyl-carrierprotein- <-> CO2 + 3-oxohexadecanoyl-acp + ACP  (cytosol)
   Genes: efa:EF2880 or efa:EF0283

3. FabD, EC 2.3.1.39, 2.3.1.85, 2.3.1.86
   ACP + H+ + Malonyl-CoA <-> Malonyl-acyl-carrierprotein- + CoA  (cytosol)
   Genes: efa:EF2882

4. 3-oxo-hexanoyl-[acyl-carrier protein] synthase, EC 2.3.1.179, 2.3.1.180, 2.3.1.41
   Butyryl-ACP + Malonyl-acyl-carrierprotein- <-> CO2 + 3-Oxohexanoyl-[acp] + ACP  (cytosol)
   Genes: efa:EF2880 or efa:EF0283

5. 3-Hydroxyhexanoyl-[Acyl-Carrier Protein] Reductase, EC 1.1.1.100, 2.3.1.85, 2.3.1.86
   D-3-Hydroxyhexanoyl-[acp] + NADP <-> 3-Oxohexanoyl-[acp] + NADPH  (cytosol)
   Genes: mpli:E1742_00135 or pmat:BBI11_09450 or efa:EF1773 or efa:EF1667 or efa:EF2881

6. Fatty-Acyl-Acp Hydrolase (N-C8:0), EC 3.1.2.-, 3.1.2.14
   H2O + Octanoyl-ACP <-> octanoate + H+ + ACP  (cytosol)
   Genes: efa:EF0365

7. Fatty-Acyl-Acp Hydrolase (N-C10:0), EC 3.1.2.-, 3.1.2.14
   H2O + Decanoyl-ACP <-> Decanoate + H+ + ACP  (cytosol)
   Genes: efa:EF0365

8. 3.1.2.21-RXN, EC 3.1.2.14
   H2O + Dodecanoyl-ACP <-> ddca + H+ + ACP  (cytosol)
   Genes: efa:EF0365

9. 3-oxo-decanoyl-[acyl-carrier protein] synthase, EC 2.3.1.179, 2.3.1.180, 2.3.1.41
   Octanoyl-ACP + Malonyl-acyl-carrierprotein- <-> CO2 + 3-oxodecanoyl-acp + ACP  (cytosol)
   Genes: efa:EF2880 or efa:EF0283

10. (3R)-3-Hydroxydecanoyl-[acyl-carrier-protein]:NADP+ oxidoreductase, EC 1.1.1.100, 2.3.1.85, 2.3.1.86
   (R)-3-Hydroxydecanoyl-[acyl-carrier protein] + NADP <-> 3-oxodecanoyl-acp + NADPH + H+  (cytosol)
   Genes: mpli:E1742_00135 or pmat:BBI11_09450 or efa:EF1773 or efa:EF1667 or efa:EF2881

11. Beta-Ketoacyl-Acp Synthetase, EC 2.3.1.179, 2.3.1.180, 2.3.1.41
   Dodecanoyl-ACP + Malonyl-acyl-carrierprotein- <-> CO2 + 3-oxotetradecanoyl-acp + ACP  (cytosol)
   Genes: efa:EF2880 or efa:EF0283

12. 3-Oxo-Meristoyl-[Acyl-Carrier Protein] Reductase, EC 1.1.1.100, 2.3.1.85, 2.3.1.86
   HMA + NADP <-> 3-oxotetradecanoyl-acp + NADPH  (cytosol)
   Genes: mpli:E1742_00135 or pmat:BBI11_09450 or efa:EF1773 or efa:EF1667 or efa:EF2881

13. 3-oxo-octanoyl-[acyl-carrier protein] synthase, EC 2.3.1.179, 2.3.1.180, 2.3.1.41
   H+ + Hexanoyl-ACP + Malonyl-acyl-carrierprotein- <-> CO2 + 3-oxooctanoyl-acp + ACP  (cytosol)
   Genes: efa:EF2880 or efa:EF0283

14. (3R)-3-Hydroxyoctanoyl-[acyl-carrier-protein]:NADP+ oxidoreductase, EC 1.1.1.100, 2.3.1.85, 2.3.1.86
   (R)-3-Hydroxyoctanoyl-[acyl-carrier protein] + NADP <-> 3-oxooctanoyl-acp + NADPH + H+  (cytosol)
   Genes: mpli:E1742_00135 or pmat:BBI11_09450 or efa:EF1773 or efa:EF1667 or efa:EF2881

15. Acetoacetyl-[Acyl-Carrier Protein] Synthase, EC 2.3.1.179, 2.3.1.180, 2.3.1.41
   Acetyl-ACP + Malonyl-acyl-carrierprotein- <-> CO2 + Acetoacetyl-ACP + ACP  (cytosol)
   Genes: efa:EF2880 or efa:EF0283

16. (3R)-3-Hydroxybutanoyl-[acyl-carrier protein]:NADP+ oxidoreductase, EC 1.1.1.100, 2.3.1.85, 2.3.1.86
   (R)-3-Hydroxybutanoyl-[acyl-carrier protein] + NADP <-> Acetoacetyl-ACP + NADPH  (cytosol)
   Genes: mpli:E1742_00135 or pmat:BBI11_09450 or efa:EF1773 or efa:EF1667 or efa:EF2881

17. 3-oxo-dodecanoyl-[acyl-carrier protein] synthase, EC 2.3.1.179, 2.3.1.180, 2.3.1.41
   Decanoyl-ACP + Malonyl-acyl-carrierprotein- <-> CO2 + 3-oxododecanoyl-acp + ACP  (cytosol)
   Genes: efa:EF2880 or efa:EF0283

18. 3-Oxo-Dodecanoyl-[Acyl-Carrier Protein] Reductase, EC 1.1.1.100, 2.3.1.85, 2.3.1.86
   D-3-Hydroxydodecanoyl-[acp] + NADP <-> 3-oxododecanoyl-acp + NADPH  (cytosol)
   Genes: mpli:E1742_00135 or pmat:BBI11_09450 or efa:EF1773 or efa:EF1667 or efa:EF2881

19. 3-Oxoacyl-[Acyl-Carrier-Protein] Synthase Homolog, EC 2.3.1.-, 2.3.1.179, 2.3.1.41
   H+ + hexadecanoyl-acp + Malonyl-acyl-carrierprotein- <-> 3-Oxostearoyl-[acp] + CO2 + ACP  (cytosol)
   Genes: efa:EF2880 or efa:EF0283

20. acetyl-CoA:[acyl-carrier-protein] S-acetyltransferase, EC 2.3.1.179, 2.3.1.180, 2.3.1.38
   Acetyl-CoA + ACP <-> CoA + Acetyl-ACP  (cytosol)

21. ACCOACr, EC 6.4.1.2
   ATP + Acetyl-CoA + H2CO3 -> Malonyl-CoA + ADP + Phosphate + H+  (cytosol)
   Genes: efa:EF2877 or efa:EF2875 or efa:EF2879 or efa:EF2876

22. C-acyltransferase(decarboxylating, oxoacyl- and enoyl-reducing), EC 1.3.1.9, 2.3.1.86
   Myristoyl-ACP + NAD <-> (2E)-Tetradecenoyl-[acp] + NADH + 2 H+  (cytosol)
   Genes: efa:EF2883 or efa:EF0282

23. C-acyltransferase(decarboxylating, oxoacyl- and enoyl-reducing and, EC 1.3.1.10, 2.3.1.85
   NADP + Myristoyl-ACP <-> NADPH + 2 H+ + (2E)-Tetradecenoyl-[acp]  (cytosol)
   Genes: efa:EF0282

24. Fatty-Acid Synthase, EC 2.3.1.85, 2.3.1.86, 4.2.1.59
   HMA <-> H2O + (2E)-Tetradecenoyl-[acp]  (cytosol)
   Genes: efa:EF2878 or efa:EF0284

25. Fatty-Acid Synthase, EC 2.3.1.85, 2.3.1.86, 4.2.1.58
   (R)-3-Hydroxyoctanoyl-[acyl-carrier protein] <-> H2O + (2E)-Octenoyl-[acp]  (cytosol)
   Genes: efa:EF2878 or efa:EF0284

26. Trans Oct-2-Enoyl-[Acp] Reductase, EC 1.3.1.9, 2.3.1.86
   Octanoyl-ACP + NAD <-> (2E)-Octenoyl-[acp] + NADH + H+  (cytosol)
   Genes: efa:EF2883 or efa:EF0282

27. Enoyl-[Acyl-Carrier-Protein] Reductase (Nadph) (N-C8:0), EC 1.3.1.10, 1.3.1.39, 2.3.1.85
   NADPH + H+ + (2E)-Octenoyl-[acp] <-> NADP + Octanoyl-ACP  (cytosol)
   Genes: efa:EF0282

28. Fatty-Acid Synthase, EC 2.3.1.85, 2.3.1.86, 4.2.1.58
   D-3-Hydroxyhexanoyl-[acp] <-> H2O + (2E)-Hexenoyl-[acp]  (cytosol)
   Genes: efa:EF2878 or efa:EF0284

29. Trans Hex-2-Enoyl-[Acp]-Reductase, EC 1.3.1.9, 2.3.1.86
   Hexanoyl-ACP + NAD <-> (2E)-Hexenoyl-[acp] + NADH + H+  (cytosol)
   Genes: efa:EF2883 or efa:EF0282

30. Enoyl-[Acyl-Carrier-Protein] Reductase (Nadph) (N-C6:0), EC 1.3.1.10, 1.3.1.39, 2.3.1.85
   NADPH + H+ + (2E)-Hexenoyl-[acp] <-> NADP + Hexanoyl-ACP  (cytosol)
   Genes: efa:EF0282

31. Fatty-Acid Synthase, EC 2.3.1.85, 2.3.1.86, 4.2.1.58
   (R)-3-Hydroxydecanoyl-[acyl-carrier protein] <-> H2O + H+ + (2E)-Decenoyl-[acp]  (cytosol)
   Genes: efa:EF2878 or efa:EF0284

32. 2enoyl-acp reductase (c10:0), EC 1.3.1.9, 2.3.1.86
   Decanoyl-ACP + NAD <-> (2E)-Decenoyl-[acp] + NADH + 2 H+  (cytosol)
   Genes: efa:EF2883 or efa:EF0282

33. Enoyl-[Acyl-Carrier-Protein] Reductase (Nadph) (N-C10:0), EC 1.3.1.10, 2.3.1.85
   NADPH + 2 H+ + (2E)-Decenoyl-[acp] <-> NADP + Decanoyl-ACP  (cytosol)
   Genes: efa:EF0282

34. Crotonoyl-[Acyl-Carrier-Protein] Hydratase, EC 4.2.1.58
   (R)-3-Hydroxybutanoyl-[acyl-carrier protein] <-> H2O + But-2-enoyl-[acyl-carrier protein]  (cytosol)
   Genes: efa:EF2878 or efa:EF0284

35. 2enoyl-acp reductase (c4:0), EC 1.3.1.9, 2.3.1.86
   Butyryl-ACP + NAD <-> But-2-enoyl-[acyl-carrier protein] + NADH + 2 H+  (cytosol)
   Genes: efa:EF2883 or efa:EF0282

36. Enoyl-[Acyl-Carrier-Protein] Reductase (Nadph) (N-C4:0), EC 1.3.1.10
   NADPH + 2 H+ + But-2-enoyl-[acyl-carrier protein] <-> NADP + Butyryl-ACP  (cytosol)
   Genes: efa:EF0282

37. Fatty-Acid Synthase, EC 2.3.1.85, 2.3.1.86, 4.2.1.58
   D-3-Hydroxydodecanoyl-[acp] <-> H2O + (2E)-Dodecenoyl-[acp]  (cytosol)
   Genes: efa:EF2878 or efa:EF0284

38. Trans Dodec-2-Enoyl-[Acp] Reductase, EC 1.3.1.9, 2.3.1.86
   Dodecanoyl-ACP + NAD <-> (2E)-Dodecenoyl-[acp] + NADH + 2 H+  (cytosol)
   Genes: efa:EF2883 or efa:EF0282

39. Enoyl-[Acyl-Carrier-Protein] Reductase (Nadph) (N-C12:0), EC 1.3.1.10, 1.3.1.39, 2.3.1.85
   NADPH + 2 H+ + (2E)-Dodecenoyl-[acp] <-> NADP + Dodecanoyl-ACP  (cytosol)
   Genes: efa:EF0282

40. Fatty-Acid Synthase, EC 2.3.1.85, 2.3.1.86, 4.2.1.61
   2 H+ + R-3-hydroxypalmitoyl-acyl-carrierprotein- <-> H2O + (2E)-Hexadecenoyl-[acp]  (cytosol)
   Genes: efa:EF2878 or efa:EF0284

41. 2enoyl-acp reductase (c16:0), EC 1.3.1.9, 2.3.1.86
   hexadecanoyl-acp + NAD <-> (2E)-Hexadecenoyl-[acp] + NADH + H+  (cytosol)
   Genes: efa:EF2883 or efa:EF0282

42. Hexadecanoyl-[Acyl-Carrier Protein:Malonyl-Coa, EC 1.3.1.10, 2.3.1.85
   NADPH + H+ + (2E)-Hexadecenoyl-[acp] <-> NADP + hexadecanoyl-acp  (cytosol)
   Genes: efa:EF0282

43. Acyl-Coenzyme A Ligase, EC 6.2.1.3
   Palmitate + ATP + CoA -> Palmitoyl-CoA + PPi + AMP + H+  (cytosol)
   Genes: bgm:CAL15_20670

Genes: mpli:E1742_00135, pmat:BBI11_09450, efa:EF1773, efa:EF1667, efa:EF2881, efa:EF2877, efa:EF2875, efa:EF2879, efa:EF2876, efa:EF2883, efa:EF0282, efa:EF2882, efa:EF2878, efa:EF0284, bgm:CAL15_20670, efa:EF0365, efa:EF2880, efa:EF0283

Subsystem: Fatty acid biosynthesis